Cardiolipin Biosynthesis CL(15:0/16:0/i-17:0/i-22:0) (SMP0204856)

Organism: Homo sapiens
Category: Metabolic

Description
Cardiolipin (CL) is an important component of the inner mitochondrial membrane where it constitutes about 20% of the total lipid composition. It is essential for the optimal function of numerous enzymes that are involved in mitochondrial energy metabolism (Wikipedia). Cardiolipin biosynthesis occurs mainly in the mitochondria, but there also exists an alternative synthesis route for CDP-diacylglycerol that takes place in the endoplasmic reticulum. This second route may supplement this pathway. All membrane-localized enzymes are coloured dark green in the image. First, dihydroxyacetone phosphate (or glycerone phosphate) from glycolysis is used by the cytosolic enzyme glycerol-3-phosphate dehydrogenase [NAD(+)] to synthesize sn-glycerol 3-phosphate. Second, the mitochondrial outer membrane enzyme glycerol-3-phosphate acyltransferase esterifies an acyl-group to the sn-1 position of sn-glycerol 3-phosphate to form 1-acyl-sn-glycerol 3-phosphate (lysophosphatidic acid or LPA). Third, the enzyme 1-acyl-sn-glycerol-3-phosphate acyltransferase converts LPA into phosphatidic acid (PA or 1,2-diacyl-sn-glycerol 3-phosphate) by esterifying an acyl-group to the sn-2 position of the glycerol backbone. PA is then transferred to the inner mitochondrial membrane to continue cardiolipin synthesis. Fourth, magnesium-dependent phosphatidate cytidylyltransferase catalyzes the conversion of PA into CDP-diacylglycerol. Fifth, CDP-diacylglycerol--glycerol-3-phosphate 3-phosphatidyltransferase synthesizes phosphatidylglycerophosphate (PGP). Sixth, phosphatidylglycerophosphatase and protein-tyrosine phosphatase dephosphorylates PGP to form phosphatidylglycerol (PG). Last, cardiolipin synthase catalyzes the synthesis of cardiolipin by transferring a phosphatidyl group from a second CDP-diacylglycerol to PG. It requires a divalent metal cation cofactor.

Reactions among these elements
1. Dihydroxyacetone phosphate + NADH => Glycerol 3-phosphate + NAD; catalysed by Glycerol-3-phosphate dehydrogenase [NAD(+)], cytoplasmic (GPD1)
2. CDP-DG(15:0/16:0) + Glycerol 3-phosphate => PGP(15:0/16:0) + Cytidine monophosphate; catalysed by CDP-diacylglycerol--glycerol-3-phosphate 3-phosphatidyltransferase, mitochondrial
3. Pentadecanoyl-CoA + Glycerol 3-phosphate => Coenzyme A + LysoPA(15:0/0:0); catalysed by Glycerol-3-phosphate acyltransferase (GPAM), glycerol-3-phosphate acyltransferase

Proteins
Glycerol-3-phosphate dehydrogenase [NAD(+)], cytoplasmic (GPD1, P21695); 1-Acyl-sn-glycerol-3-phosphate acyltransferase epsilon (AGPAT5, Q9NUQ2); Phosphatidate cytidylyltransferase 2 (CDS2, O95674); CDP-diacylglycerol--glycerol-3-phosphate 3-phosphatidyltransferase, mitochondrial (PGS1, Q32NB8); Phosphatidylglycerophosphatase and protein-tyrosine phosphatase 1 (PTPMT1, Q8WUK0); Cardiolipin synthase (CRLS1, Q9UJA2); Glycerol-3-phosphate acyltransferase

Genes in the diagram
GPAM

Metabolites
CDP-DG(15:0/16:0); CDP-DG(i-17:0/i-22:0); Coenzyme A; Cytidine monophosphate; Cytidine triphosphate; Dihydroxyacetone phosphate; Glycerol 3-phosphate; Hydrogen Ion; LysoPA(15:0/0:0); NAD; NADH; PA(15:0/16:0); Pentadecanoyl-CoA; PG(16:0/16:0); PGP(15:0/16:0); Phosphate; Pyrophosphate; Water

References
PMID 16678169, PMID 21173190, PMID 22409430, PMID 18238778, PMID 16460752, PMID 24549054, PMID 7772607, PMID 14702039, PMID 17974005